# Biosynthesis of nucleotide sugars - Moraxella nasicaprae
KEGG pathway mnc01250
Organism: Moraxella nasicaprae (Prokaryotes > Bacteria > other Gammaproteobacteria > Moraxella)
Derived from the reference map by orthology, which does not show that the pathway is active here.
Class: Pathway map

UDP-MurNAc biosynthesis, Fru-6P => UDP-MurNAc (module M00995, complete in this genome):
1) D-Fructose 6-phosphate => D-Glucosamine 6-phosphate. L-Glutamine + D-Fructose 6-phosphate <=> L-Glutamate + D-Glucosamine 6-phosphate (R00768, EC 2.6.1.16). Catalysed by glutamine---fructose-6-phosphate transaminase (isomerizing): glmS (LU297_05305).
2) D-Glucosamine 6-phosphate => alpha-D-Glucosamine 1-phosphate. alpha-D-Glucosamine 1-phosphate <=> D-Glucosamine 6-phosphate (R02060, EC 5.4.2.10). Catalysed by phosphoglucosamine mutase: glmM (LU297_08290).
3) alpha-D-Glucosamine 1-phosphate => N-Acetyl-alpha-D-glucosamine 1-phosphate. Acetyl-CoA + alpha-D-Glucosamine 1-phosphate <=> CoA + N-Acetyl-alpha-D-glucosamine 1-phosphate (R05332, EC 2.3.1.157). Catalysed by bifunctional UDP-N-acetylglucosamine pyrophosphorylase / glucosamine-1-phosphate N-acetyltransferase: glmU (LU297_04160).
4) N-Acetyl-alpha-D-glucosamine 1-phosphate => UDP-N-acetyl-alpha-D-glucosamine. UTP + N-Acetyl-alpha-D-glucosamine 1-phosphate <=> Diphosphate + UDP-N-acetyl-alpha-D-glucosamine (R00416, EC 2.7.7.23). Catalysed by bifunctional UDP-N-acetylglucosamine pyrophosphorylase / glucosamine-1-phosphate N-acetyltransferase: glmU.
5) UDP-N-acetyl-alpha-D-glucosamine => UDP-N-acetyl-3-(1-carboxyvinyl)-D-glucosamine. Phosphoenolpyruvate + UDP-N-acetyl-alpha-D-glucosamine <=> UDP-N-acetyl-3-(1-carboxyvinyl)-D-glucosamine + Orthophosphate (R00660, EC 2.5.1.7). Catalysed by UDP-N-acetylglucosamine 1-carboxyvinyltransferase: murA (LU297_05970).
6) UDP-N-acetyl-3-(1-carboxyvinyl)-D-glucosamine => UDP-N-acetylmuramate. UDP-N-acetylmuramate + NAD+ <=> UDP-N-acetyl-3-(1-carboxyvinyl)-D-glucosamine + NADH + H+ (R03191, EC 1.3.1.98). Catalysed by UDP-N-acetylmuramate dehydrogenase: murB (LU297_02370). Alternatively: UDP-N-acetylmuramate + NADP+ <=> UDP-N-acetyl-3-(1-carboxyvinyl)-D-glucosamine + NADPH + H+ (R03192, EC 1.3.1.98). Catalysed by UDP-N-acetylmuramate dehydrogenase: murB.

CMP-KDO biosynthesis, ribulose-5P => CMP-KDO (module M00063, complete in this genome):
1) D-Ribulose 5-phosphate => D-Arabinose 5-phosphate. D-Arabinose 5-phosphate <=> D-Ribulose 5-phosphate (R01530, EC 5.3.1.13). Catalysed by arabinose-5-phosphate isomerase: LU297_05620.
2) D-Arabinose 5-phosphate => 3-Deoxy-D-manno-octulosonate 8-phosphate. 3-Deoxy-D-manno-octulosonate 8-phosphate + Orthophosphate <=> Phosphoenolpyruvate + D-Arabinose 5-phosphate + H2O (R03254, EC 2.5.1.55). Catalysed by 2-dehydro-3-deoxyphosphooctonate aldolase (KDO 8-P synthase): kdsA (LU297_02510).
3) 3-Deoxy-D-manno-octulosonate 8-phosphate => 3-Deoxy-D-manno-octulosonate. 3-Deoxy-D-manno-octulosonate 8-phosphate + H2O <=> 3-Deoxy-D-manno-octulosonate + Orthophosphate (R03350, EC 3.1.3.45). Catalysed by 3-deoxy-D-manno-octulosonate 8-phosphate phosphatase (KDO 8-P phosphatase): LU297_00840.
4) 3-Deoxy-D-manno-octulosonate => CMP-3-deoxy-D-manno-octulosonate. CTP + 3-Deoxy-D-manno-octulosonate <=> Diphosphate + CMP-3-deoxy-D-manno-octulosonate (R03351, EC 2.7.7.38). Catalysed by 3-deoxy-manno-octulosonate cytidylyltransferase (CMP-KDO synthetase): kdsB (LU297_02220).

UDP-MurNAc biosynthesis, anhMurNAc => UDP-MurNAc (module M00996, complete in this genome):
1) 1,6-Anhydro-N-acetyl-beta-muramate => N-Acetylmuramic acid 6-phosphate. ATP + 1,6-Anhydro-N-acetyl-beta-muramate + H2O <=> ADP + N-Acetylmuramic acid 6-phosphate (R12755, EC 2.7.1.170). Catalysed by anhydro-N-acetylmuramic acid kinase: LU297_05115.
2) N-Acetylmuramic acid 6-phosphate => N-Acetylmuramate. N-Acetylmuramic acid 6-phosphate + H2O <=> N-Acetylmuramate + Orthophosphate (R11785, EC 3.1.3.105). Catalysed by N-acetyl-D-muramate 6-phosphate phosphatase: LU297_05270.
3) N-Acetylmuramate => N-Acetylmuramic acid alpha-1-phosphate. N-Acetylmuramate + ATP <=> N-Acetylmuramic acid alpha-1-phosphate + ADP (R11024, EC 2.7.1.221). Catalysed by N-acetylmuramate 1-kinase: LU297_08460.
4) N-Acetylmuramic acid alpha-1-phosphate => UDP-N-acetylmuramate. N-Acetylmuramic acid alpha-1-phosphate + UTP <=> UDP-N-acetylmuramate + Diphosphate (R11025, EC 2.7.7.99). Catalysed by N-acetyl-alpha-D-muramate 1-phosphate uridylyltransferase: LU297_08465.

CMP-Neu5Ac biosynthesis, bacteria, UDP-GlcNAc => CMP-Neu5Ac (module M00922, complete in this genome):
1) UDP-N-acetyl-alpha-D-glucosamine => N-Acetyl-D-mannosamine. UDP-N-acetyl-alpha-D-glucosamine + H2O <=> N-Acetyl-D-mannosamine + UDP (R00414, EC 3.2.1.183). Catalysed by UDP-N-acetylglucosamine 2-epimerase (hydrolysing): neuC (LU297_05625).
2) N-Acetyl-D-mannosamine => N-Acetylneuraminate. N-Acetylneuraminate + Orthophosphate <=> N-Acetyl-D-mannosamine + Phosphoenolpyruvate + H2O (R01804, EC 2.5.1.56). Catalysed by N-acetylneuraminate synthase: neuB (LU297_05635).
3) N-Acetylneuraminate <=> CMP-N-acetylneuraminate. CTP + N-Acetylneuraminate <=> Diphosphate + CMP-N-acetylneuraminate (R01117, EC 2.7.7.43). Catalysed by N-acylneuraminate cytidylyltransferase: LU297_05630.

UDP-Galf biosynthesis, UDP-Glc => UDP-Galf (module M01004, complete in this genome):
1) UDP-glucose <=> UDP-alpha-D-galactose (R00291, EC 5.1.3.2). Catalysed by UDP-glucose 4-epimerase: galE (LU297_05690).
2) UDP-alpha-D-galactose <=> UDP-alpha-D-galactofuranose (R00505, EC 5.4.99.9). Catalysed by UDP-galactopyranose mutase: glf (LU297_00515).

Further reactions:
* N-Acetyl-D-mannosamine 6-phosphate => N-Acetylneuraminate 9-phosphate. N-Acetylneuraminate 9-phosphate + Orthophosphate <=> N-Acetyl-D-mannosamine 6-phosphate + Phosphoenolpyruvate + H2O (R04435, EC 2.5.1.56). Catalysed by N-acetylneuraminate synthase: neuB.
* D-Mannose 6-phosphate <=> D-Mannose 1-phosphate (R01818, EC 5.4.2.8). Catalysed by phosphomannomutase: LU297_05205.
* D-Glucose 1-phosphate => UDP-glucose. UTP + D-Glucose 1-phosphate <=> Diphosphate + UDP-glucose (R00289, EC 2.7.7.9). Catalysed by UTP--glucose-1-phosphate uridylyltransferase: LU297_05675.
* UDP-glucose => UDP-glucuronate. UDP-glucose + H2O + 2 NAD+ <=> UDP-glucuronate + 2 NADH + 2 H+ (R00286, EC 1.1.1.22). Catalysed by UDPglucose 6-dehydrogenase: LU297_05685.
* alpha-D-Glucose 6-phosphate <=> D-Fructose 6-phosphate (R13199, EC 5.3.1.9). Catalysed by glucose-6-phosphate isomerase: pgi (LU297_05680).
* UDP-L-arabinose <=> UDP-L-arabinofuranose (R09009, EC 5.4.99.9). Catalysed by UDP-galactopyranose mutase: glf.
* N-Acetyl-D-glucosamine => N-Acetyl-alpha-D-glucosamine 1-phosphate. N-Acetyl-D-glucosamine + ATP <=> N-Acetyl-alpha-D-glucosamine 1-phosphate + ADP (R08968, EC 2.7.1.162, 2.7.1.-). Catalysed by N-acetylmuramate 1-kinase: LU297_08460.

Modules complete in this genome:
* CMP-KDO biosynthesis, ribulose-5P => CMP-KDO (M00063)
* CMP-Neu5Ac biosynthesis, bacteria, UDP-GlcNAc => CMP-Neu5Ac (M00922)
* UDP-GlcNAc biosynthesis, prokaryotes, Fru-6P => UDP-GlcNAc (M00909)
* UDP-MurNAc biosynthesis, Fru-6P => UDP-MurNAc (M00995)
* UDP-MurNAc biosynthesis, anhMurNAc => UDP-MurNAc (M00996)
* UDP-Galf biosynthesis, UDP-Glc => UDP-Galf (M01004)
